Phenylalanine metabolism in an organism or community that the file does not name
Subsystem of FNEF8-bin_25_2 (celawson87/reverseEcology), a genome-scale metabolic model of an organism or community that the file does not name. It holds 6 reactions and 10 genes.
The model file names no subsystems; reactions are grouped by the subsystem or pathway that their identifiers have in BiGG, VMH, KEGG or MetaCyc, so a group may be only a fragment of its pathway.

1. 2-phenylacetamide amidohydrolase (rxn01843_c), EC 3.5.1.4
   H2O + H+ + 2-Phenylacetamide ⇌ NH3 + PACT  (cytosol)
   Genes: FNEF8-bin_25_2_._CDS_._8452

2. L phenylalanine carboxy lyase phenylethylamine forming (rxn00497_c), EC 4.1.1.28, 4.1.1.53
   L-Phenylalanine + H+ → CO2 + Phenethylamine  (cytosol)
   Genes: FNEF8-bin_25_2_._CDS_._7752 or FNEF8-bin_25_2_._CDS_._9668

3. (S)-3-hydroxyacyl-CoA:NAD+ oxidoreductase (rxn04750_c), EC 1.1.1.157, 1.1.1.35
   NAD + (3S)-3-Hydroxyadipyl-CoA ⇌ NADH + H+ + 3-Oxoadipyl-CoA  (cytosol)
   Genes: (FNEF8-bin_25_2_._CDS_._8783 and (FNEF8-bin_25_2_._CDS_._8783 or FNEF8-bin_25_2_._CDS_._8623)) or (FNEF8-bin_25_2_._CDS_._8623 or FNEF8-bin_25_2_._CDS_._8783)

4. L phenylalanine ammonia lyase trans cinnamate forming (rxn00495_c), EC 4.3.1.24, 4.3.1.25, 4.3.1.5
   L-Phenylalanine ⇌ NH3 + (E)-Cinnamate  (cytosol)
   Genes: FNEF8-bin_25_2_._CDS_._9714

5. L-Phenylalanine:2-oxoglutarate aminotransferase (rxn00493_c), EC 2.6.1.1, 2.6.1.5, 2.6.1.57
   2-Oxoglutarate + L-Phenylalanine ⇌ L-Glutamate + Phenylpyruvate  (cytosol)
   Genes: FNEF8-bin_25_2_._CDS_._9074 or (FNEF8-bin_25_2_._CDS_._5511 or FNEF8-bin_25_2_._CDS_._6262)

6. Phenylpyruvate:oxygen oxidoreductase (hydroxylating,decarboxylating) (rxn00999_c), EC 1.13.11.27
   O2 + Phenylpyruvate → CO2 + 2-Hydroxyphenylacetate  (cytosol)
   Genes: FNEF8-bin_25_2_._CDS_._5301 or FNEF8-bin_25_2_._CDS_._5301

Genes: FNEF8-bin_25_2_._CDS_._8452, FNEF8-bin_25_2_._CDS_._5301, FNEF8-bin_25_2_._CDS_._7752, FNEF8-bin_25_2_._CDS_._9668, FNEF8-bin_25_2_._CDS_._8783, FNEF8-bin_25_2_._CDS_._8623, FNEF8-bin_25_2_._CDS_._9714, FNEF8-bin_25_2_._CDS_._9074, FNEF8-bin_25_2_._CDS_._5511, FNEF8-bin_25_2_._CDS_._6262